One subsystem of AGORA2 Clostridium bolteae 90B3, a genome-scale metabolic model of Clostridium bolteae 90B3, version 2.01: 3 reactions and 4 genes.

reaction | equation | compartment | EC | gene rule | PMID
Trimetaphosphate hydrolase | H2O + Trimetaphosphate <=> H+ + triphosphate(5-) | cytosol | - | WP_002578231.1 | -
triphosphoribosyl-dephospho-CoA synthase | ATP + Dephospho-CoA + H+ <=> Adenine + 2-(5-triphosphoribosyl)-3-dephospho-CoA | cytosol | - | HMPREF1089_RS10695 or WP_002564356.1 | -
Peptide-methionine thioredoxin-disulfide S-oxidoreductase | H2O + Peptide-L-methionine + Oxidized thioredoxin <=> Peptide-L-methionine (R)-S-oxide + Reduced thioredoxin | cytosol | - | HMPREF1089_RS11560 | -

Genes: WP_002578231.1, HMPREF1089_RS10695, WP_002564356.1, HMPREF1089_RS11560

Subsystem: Others